A KEGG organism pathway
Organism: Spiroplasma mirum GNAT3597 (Prokaryotes > Bacteria > Mycoplasmatota > Spiroplasma)
Projected from a reference pathway through KEGG orthologs, so not all of it need apply to this organism.

Interactions and regulation (reference wiring, genes placed by orthology)
* ptsI activates ptsH by phosphorylation.
* ptsH activates the complex of crr + ptsG/gamP, nagE, crr and the complex of celA/SATRI_v1c11150 [celA] + celC by phosphorylation.
* The complex of crr + ptsG/gamP is linked to D-Glucose 6-phosphate (relation type not given).
* nagE is linked to N-Acetyl-D-glucosamine 6-phosphate (relation type not given).
* crr is linked to Maltose 6'-phosphate/D-Glucose 6-phosphate (relation type not given).
* crr is linked to Arbutin 6-phosphate/Salicin 6-phosphate/6-Phospho-beta-D-glucosyl-(1,4)-D-glucose (relation type not given).
* crr is linked to N-Acetylmuramic acid 6-phosphate (relation type not given).
* crr is linked to alpha,alpha'-Trehalose 6-phosphate (relation type not given).
* The complex of celA/SATRI_v1c11150 [celA] + celC is linked to N,N'-Diacetylchitobiose 6'-phosphate/6-Phospho-beta-D-glucosyl-(1,4)-D-glucose (relation type not given).
* ptsH activates fruA by phosphorylation.
* D-Glucose is linked to the complex of crr + ptsG/gamP (relation type not given).
* N-Acetyl-D-glucosamine is linked to nagE (relation type not given).
* Maltose/D-Glucose is linked to crr (relation type not given).
* Arbutin/Salicin/Cellobiose is linked to crr (relation type not given).
* alpha,alpha-Trehalose is linked to crr (relation type not given).
* N-Acetylmuramate is linked to crr (relation type not given).
* Cellobiose/Chitobiose is linked to the complex of celA/SATRI_v1c11150 [celA] + celC (relation type not given).

Genes
* ptsI (SATRI_v1c11570): phosphoenolpyruvate-protein phosphotransferase [K08483; EC 2.7.3.9]
* ptsH (SATRI_v1c03530): phosphocarrier protein Hpr [K02784]
* crr (SATRI_v1c11450): PTS system glucose-specific IIA component [K02777; EC 2.7.1.-]
* ptsG (SATRI_v1c10310): PTS system glucose-specific IIBC component [K02779; EC 2.7.1.199]
* gamP (SATRI_v1c11080): PTS system D-glucosamine-specific IIB component [K02779; EC 2.7.1.199]
* nagE (SATRI_v1c12340): PTS system N-acetylglucosamine-specific IIBC component [K02804; EC 2.7.1.193]
* celC (SATRI_v1c00910): PTS system cellobiose-specific IIA component [K02759; EC 2.7.1.196, 2.7.1.205]
* celA (SATRI_v1c00830): PTS system cellobiose-specific IIB component [K02760; EC 2.7.1.196, 2.7.1.205]
* SATRI_v1c11150: putative PTS system IIB component [K02760; EC 2.7.1.196, 2.7.1.205]
* fruA (SATRI_v1c00730): PTS system fructose-specific IIC component [K02770; EC 2.7.1.202]

Name of this pathway: Phosphotransferase system (PTS) - Spiroplasma mirum GNAT3597
KEGG pathway satr02060
Class: Environmental Information Processing > Membrane transport
